Organism: Saccharomyces cerevisiae
Category: Metabolic

## Summary
The biosynthesis of cardiolipin (CL) begins in the endoplasmic reticulum. Glycerone phosphate interacts with an NADPH resulting in the release of NADP and glycerol 3-phosphate. Glycerol 3-phosphate reacts with glycerol-3-phosphate O-acyltransferase resulting in the release of 1-acyl-sn-glycerol 3-phosphate (lysophosphatidic acid or LysoPA). The resulting compound reacts with an acyl-CoA via lysophosphatidate acyltransferase, resulting in the release of a phosphatidic acid (PA or 1,2-diacyl-sn-glycerol 3-phosphate). Phosphatidic acid is transported to the mitochondrial outer membrane. Once in, it gets transported into the mitochondrial inner membrane. The phosphatidic acid reacts with cytidine triphosphate through a phosphatidate cytidyltransferase resulting in the release of a CDP-diacylglycerol (CDP-DG). The resulting compound reacts with a glycerol 3-phosphate through a CDP-diacylglycerol-glycerol-3-phosphate 3-phosphatidyltransferase resulting in the release of cytidine monophosphate and phosphatidylglycerophosphate (PGP). PGP reacts with phosphatidylglycerophosphatase GEP4 resulting in the release of phosphatidylglycerol (PG). PG reacts with a CDP-DG through a cardiolipin synthase resulting in the release of CL and cytidine monophosphate. Cardiolipin remodelling begins with the removal of an acyl chain to form 1-monolysocardiolipin (1-MLCL) via the lipase Cld1p. This is followed by the enzyme Taz1p transferring an acyl chain from a phospholipid (e.g. phosphatidylcholine) to reform cardiolipin.

## Proteins
Glycerol-3-phosphate O-acyltransferase 2 (GPT2, P36148); Glycerol-3-phosphate O-acyltransferase 1 (SCT1, P32784); acyl-CoA:lyso-phospholipid acyltransferase (ALE1, Q08548); Probable 1-acyl-sn-glycerol-3-phosphate acyltransferase (SLC1, P33333); Lipase 4 (TGL4, P36165); Lysophosphatidic acid:oleoyl-CoA acyltransferase 1 (LOA1, Q06508); Lipase 5 (TGL5, Q12043); CDP-diacylglycerol--glycerol-3-phosphate 3-phosphatidyltransferase (PGS1, P25578); Phosphatidate cytidylyltransferase, mitochondrial (TAM41, P53230); Phosphatidylglycerophosphatase GEP4, mitochondrial (GEP4, P38812); Protein UPS1, mitochondrial (UPS1, Q05776); Mitochondrial distribution and morphology protein 34 (MDM34, P53083); Phosphatidate cytidylyltransferase (CDS1, P38221); Mitochondrial distribution and morphology protein 35 (MDM35, O60200); Maintenance of mitochondrial morphology protein 1 (MMM1, P41800); Mitochondrial distribution and morphology protein 10 (MDM10, P18409); Mitochondrial distribution and morphology protein 12 (MDM12, Q92328); Cardiolipin synthase (CMP-forming) (CRD1, Q07560); lipase Cldp1 (CENPK1137D_3078, N1P9W4); transacylase Taz1p (CENPK1137D_1833, N1NWI7)

## Metabolites
(2E)-Hexadecenoyl-CoA; 1-MLCL(0:0/16:0/16:0/16:0); 1-palmitoylglycerol 3-phosphate; 2-MLCL(16:0/16:0/16:0/0:0); CDP-DG(14:0/14:0); CDP-DG(18:1(11Z)/26:1(9Z)); CL(14:0/14:0/18:1(11Z)/26:1(9Z)); Coenzyme A; Cytidine monophosphate; Cytidine triphosphate; Glycerol 3-phosphate; Glycerone phosphate; Hydrogen Ion; NADP; NADPH; PA(14:0/14:0); PG(14:0/14:0); PGP(14:0/14:0); Palmityl-CoA; Phosphate; Pyrophosphate; Water

## Steps
1. Hydrogen Ion + Glycerone phosphate + NADPH => NADP + Glycerol 3-phosphate
2. (2E)-Hexadecenoyl-CoA + Glycerol 3-phosphate => Coenzyme A + 1-palmitoylglycerol 3-phosphate; catalysed by Glycerol-3-phosphate O-acyltransferase (GPT2, SCT1)
3. Palmityl-CoA + 1-palmitoylglycerol 3-phosphate => Coenzyme A + PA(14:0/14:0); catalysed by oleoyl-CoA: lysophosphatidate acyltransferase (LOA1, ALE1, TGL4, SLC1, TGL5)
4. Transport: PA(14:0/14:0) [Mitochondrial Outer Membrane] => PA(14:0/14:0) [Inner Membrane]; transporter: Ups1/Mdm35p heterodimer (UPS1, MDM35)
5. Transport: PA(14:0/14:0) [Endoplasmic Reticulum] => PA(14:0/14:0) [Mitochondrial Outer Membrane]; transporter: ERMES COMPLEX (MMM1, MDM12, MDM10, MDM34)
6. PA(14:0/14:0) + Cytidine triphosphate + Hydrogen Ion => CDP-DG(14:0/14:0) + Pyrophosphate; catalysed by Phosphatidate cytidylyltransferase (CDS1, TAM41); EC 2.7.7.41
7. CDP-DG(14:0/14:0) + Glycerol 3-phosphate => Cytidine monophosphate + Hydrogen Ion + PGP(14:0/14:0); catalysed by CDP-diacylglycerol--glycerol-3-phosphate 3-phosphatidyltransferase (PGS1); EC 2.7.8.5
8. Water + PGP(14:0/14:0) => PG(14:0/14:0) + Phosphate; catalysed by Phosphatidylglycerophosphatase GEP4, mitochondrial (GEP4); EC 3.1.3.27
9. CDP-DG(18:1(11Z)/26:1(9Z)) + PG(14:0/14:0) => Cytidine monophosphate + Hydrogen Ion + CL(14:0/14:0/18:1(11Z)/26:1(9Z)); catalysed by Cardiolipin synthase (CMP-forming) (CRD1); EC 2.7.8.41
10. CL(14:0/14:0/18:1(11Z)/26:1(9Z)) => CL(14:0/14:0/18:1(11Z)/26:1(9Z)) (the change is not specified)
11. CL(14:0/14:0/18:1(11Z)/26:1(9Z)) => 1-MLCL(0:0/16:0/16:0/16:0); catalysed by lipase Cldp1 (CENPK1137D_3078)
12. 1-MLCL(0:0/16:0/16:0/16:0) => 2-MLCL(16:0/16:0/16:0/0:0)
13. 2-MLCL(16:0/16:0/16:0/0:0) => 2-MLCL(16:0/16:0/16:0/0:0) (the change is not specified)
14. 2-MLCL(16:0/16:0/16:0/0:0) => CL(14:0/14:0/18:1(11Z)/26:1(9Z)); catalysed by transacylase Taz1p (CENPK1137D_1833)

Pathway: Cardiolipin Biosynthesis CL(14:0/14:0/18:1(11Z)/26:1(9Z)) (SMP0007377, PW008235)